AGORA2 Streptococcus agalactiae GB00900: Purine synthesis
Organism: Streptococcus agalactiae GB00900
11 reactions and 11 genes.

reaction | equation | compartment | EC | gene rule | PMID
ADSL1r: adenylsuccinate lyase | N6-(1,2-Dicarboxyethyl)-AMP <-> AMP + Fumarate | cytosol | 4.3.2.2 | (SAG0352_RS0110790 or WP_000572887.1) or (WP_000572887.1 or SAG0352_RS0110790) | -
ADSL2r: adenylosuccinate lyase | (S)-2-[5-Amino-1-(5-phospho-D-ribosyl)imidazole-4-carboxamido]succinate <-> 5-Amino-1-(5-Phospho-D-ribosyl)imidazole-4-carboxamide + Fumarate | cytosol | 4.3.2.2 | (SAG0352_RS0110790 or WP_000572887.1) or (WP_000572887.1 or SAG0352_RS0110790) | -
AICART: Phosphoribosylaminoimidazolecarboxamide Formyltransferase | 10-Formyltetrahydrofolate + 5-Amino-1-(5-Phospho-D-ribosyl)imidazole-4-carboxamide <-> 5-Formamido-1-(5-phospho-D-ribosyl)imidazole-4-carboxamide + 5,6,7,8-Tetrahydrofolate | cytosol | 2.1.2.3 | 1154943.3.2128_12.peg | -
IMPC: IMP Cyclohydrolase | H2O + IMP <-> 5-Formamido-1-(5-phospho-D-ribosyl)imidazole-4-carboxamide | cytosol | 2.1.2.3, 3.5.4.10 | 1154943.3.2128_12.peg | -
GLUPRT: Glutamine Phosphoribosyldiphosphate Amidotransferase | L-glutamine + H2O + 5-Phospho-alpha-D-ribose 1-diphosphate -> L-glutamate + Diphosphate + 5-Phospho-beta-D-ribosylamine | cytosol | 2.4.2.14 | 1154943.3.2132.peg | -
PRAGS: phosphoribosylglycinamide synthetase | ATP + Glycine + 5-Phospho-beta-D-ribosylamine -> ADP + N1-(5-Phospho-D-ribosyl)glycinamide + H+ + phosphate | cytosol | 6.3.4.13 | 1154943.3.2115.peg | -
GARFTi: phosphoribosylglycinamide formyltransferase, irreversible | 10-Formyltetrahydrofolate + N1-(5-Phospho-D-ribosyl)glycinamide -> N2-Formyl-N1-(5-phospho-D-ribosyl)glycinamide + H+ + 5,6,7,8-Tetrahydrofolate | cytosol | 2.1.2.2 | 1154943.3.2130_3.peg | -
PRFGS: Phosphoribosylformylglycinamidine Synthase | ATP + N2-Formyl-N1-(5-phospho-D-ribosyl)glycinamide + L-glutamine + H2O -> ADP + 2-(Formamido)-N1-(5-phospho-D-ribosyl)acetamidine + L-glutamate + H+ + phosphate | cytosol | 6.3.5.3 | 1154943.3.2133_5_6.peg or 1154943.3.2133_5_6.peg | -
PRAIS: phosphoribosylaminoimidazole synthase | ATP + 2-(Formamido)-N1-(5-phospho-D-ribosyl)acetamidine -> ADP + 5-amino-1-(5-phospho-D-ribosyl)imidazole + 2 H+ + phosphate | cytosol | 6.3.3.1 | 1154943.3.2131_8.peg | -
AIRC4: Phosphoribosylaminoimidazole carboxylase | 5-amino-1-(5-phospho-D-ribosyl)imidazole + ATP + Bicarbonate -> 5-amino-1-(5-phospho-D-ribosyl)imidazole-4-carboxylate + ADP + H+ + phosphate | cytosol | 4.1.1.21 | 1154943.3.2113_9.peg or 1154943.3.2114_22.peg | -
PRASCSi: phosphoribosylaminoimidazolesuccinocarboxamide synthase | 5-amino-1-(5-phospho-D-ribosyl)imidazole-4-carboxylate + L-aspartate + ATP -> (S)-2-[5-Amino-1-(5-phospho-D-ribosyl)imidazole-4-carboxamido]succinate + ADP + H+ + phosphate | cytosol | 6.3.2.6 | 1154943.3.2134_10.peg | -

Genes: SAG0352_RS0110790, WP_000572887.1, 1154943.3.2128_12.peg, 1154943.3.2113_9.peg, 1154943.3.2114_22.peg, 1154943.3.2130_3.peg, 1154943.3.2132.peg, 1154943.3.2115.peg, 1154943.3.2131_8.peg, 1154943.3.2134_10.peg, 1154943.3.2133_5_6.peg